Aromatic Compound degradation in Helicobacter trogontum ATCC 700114
Subsystem of EMBL GEMs Helicobacter trogontum ATCC 700114, a genome-scale metabolic model of Helicobacter trogontum ATCC 700114. It holds 4 reactions.
The model file names no subsystems; reactions are grouped by the subsystem or pathway that their identifiers have in BiGG, VMH, KEGG or MetaCyc, so a group may be only a fragment of its pathway.

- Coenzyme A + 4 H+ + O-Succinylbenzoyl-CoA <-> Succinyl-CoA + Benzoyl-CoA in the cytosol. Benzoylsuccinyl-CoA thiolase, no gene assigned.
- Nicotinamide adenine dinucleotide + Benzyl alcohol <-> H+ + Nicotinamide adenine dinucleotide - reduced + Benzaldehyde in the cytosol. Benzyl alcohol dehydrogenase (EC 1.1.1.90), no gene assigned.
- H2O + Nicotinamide adenine dinucleotide + Benzaldehyde -> 2 H+ + Nicotinamide adenine dinucleotide - reduced + Benzoate in the cytosol. Benzaldehyde dehydrogenase (EC 1.2.1.29), no gene assigned.
- ATP + Coenzyme A + 4 H+ + Benzoate -> AMP + Diphosphate + Benzoyl-CoA in the cytosol. Benzoate CoA ligase (EC 6.2.1.25), no gene assigned.